One subsystem of Model Exported from COBRA Toolbox (emilpaulitz/PCM), a genome-scale metabolic model of an organism or community that the file does not name: 6 reactions and 2 genes.

- Adenosine 5-triphosphate + Glycerol + 0.44804 prot_standard => Adenosine 5-diphosphate + H+, proton + sn-Glycerol 3-phosphate in the chloroplast. ATP:glycerol 3-phosphotransferase (EC 2.7.1.30), no gene assigned. Evidence and GPR from Uniprot or BRENDA
- Adenosine 5-diphosphate + H+, proton + sn-Glycerol 3-phosphate + 0.44804 prot_standard => Adenosine 5-triphosphate + Glycerol in the chloroplast. ATP:glycerol 3-phosphotransferase (reversible) (EC 2.7.1.30), no gene assigned. Evidence and GPR from Uniprot or BRENDA
- Glycerol + NAD+ + 0.44804 prot_standard => NADH + H+, proton + D-Glyceraldehyde in the chloroplast. glycerol:NAD+ oxidoreductase (EC 1.1.1.21, 1.1.1.72), no gene assigned. Evidence and GPR from Uniprot or BRENDA
- UDP-Glucose + H+, proton + Sulfite + 123.422 prot_G01142 => H2O, water + UDP-6-sulfoquinovose in the chloroplast. UDP-sulfoquinovose synthase (EC 3.13.1.1), encoded by ATBur_0_4G40190.
- H2O, water + D-Glyceraldehyde + NAD+ + 0.933783 prot_Q8W033 => NADH + 2 H+, proton + Glycerate in the chloroplast. D-glyceraldehyde:NAD+ oxidoreductase (EC 1.2.1.3), encoded by At4g34240. Imported from aragem model, gpr from Uniprot
- NADP+ + Glycerol + 0.44804 prot_standard => NADPH + H+, proton + D-Glyceraldehyde in the chloroplast. glycerol:NADP+ oxidoreductase (EC 1.1.1.2, 1.1.1.21, 1.1.1.372, 1.1.1.72), no gene assigned. Evidence and GPR from Uniprot or BRENDA

Subsystem: glycerolipid metabolism